Glycerophospholipid metabolism in an organism or community that the file does not name
Subsystem of P3_B5 (Mvgnu/glyclact), a genome-scale metabolic model of an organism or community that the file does not name. It holds 99 reactions and 14 genes.
The model file names no subsystems; reactions are grouped by the subsystem or pathway that their identifiers have in BiGG, VMH, KEGG or MetaCyc, so a group may be only a fragment of its pathway.

- 2-Acyl-sn-glycero-3-phosphoethanolamine (n-C14:0) + ATP + Tetradecanoate (n-C14:0) => AMP + Phosphatidylethanolamine (ditetradecanoyl, n-C14:0) + Diphosphate in the cytosol. 2-acyl-glycerophospho-ethanolamine acyltransferase (n-C14:0), encoded by LMKPPEFF_04920.
- 2-Acyl-sn-glycero-3-phosphoethanolamine (n-C16:0) + ATP + Hexadecanoate (n-C16:0) => AMP + Phosphatidylethanolamine (dihexadecanoyl, n-C16:0) + Diphosphate in the cytosol. 2-acyl-glycerophospho-ethanolamine acyltransferase (n-C16:0) (EC 2.3.1.40), encoded by LMKPPEFF_04920.
- 2-Acyl-sn-glycero-3-phosphoethanolamine (n-C18:0) + ATP + Octadecanoate (n-C18:0) => AMP + Phosphatidylethanolamine (dioctadecanoyl, n-C18:0) + Diphosphate in the cytosol. 2-acyl-glycerophospho-ethanolamine acyltransferase (n-C18:0) (EC 2.3.1.40), encoded by LMKPPEFF_04920.
- 2-Acyl-sn-glycero-3-phosphoethanolamine (n-C18:1) + ATP + Octadecenoate (n-C18:1) => AMP + Phosphatidylethanolamine (dioctadec-11-enoyl, n-C18:1) + Diphosphate in the cytosol. 2-acyl-glycerophospho-ethanolamine acyltransferase (n-C18:1), encoded by LMKPPEFF_04920.
- 2-Acyl-sn-glycero-3-phosphoglycerol (n-C14:0) + ATP + Tetradecanoate (n-C14:0) => AMP + Phosphatidylglycerol (ditetradecanoyl, n-C14:0) + Diphosphate in the cytosol. 2-acyl-glycerophospho-glycerol acyltransferase (n-C14:0), encoded by LMKPPEFF_04920.
- 2-Acyl-sn-glycero-3-phosphoglycerol (n-C16:0) + ATP + Hexadecanoate (n-C16:0) => AMP + Phosphatidylglycerol (dihexadecanoyl, n-C16:0) + Diphosphate in the cytosol. 2-acyl-glycerophospho-glycerol acyltransferase (n-C16:0), encoded by LMKPPEFF_04920.
- 2 Phosphatidylglycerol (dihexadecanoyl, n-C16:0) <=> Cardiolipin (tetrahexadecanoyl, n-C16:0) + Glycerol in the cytosol. Cardiolipin synthase (n-C16:0), no gene assigned.
- CDP-1,2-dihexadecanoylglycerol + Phosphatidylglycerol (dihexadecanoyl, n-C16:0) <=> Cardiolipin (tetrahexadecanoyl, n-C16:0) + CMP + H+ in the cytosol. CLS, no gene assigned.
- 2-Acyl-sn-glycero-3-phosphoglycerol (n-C18:0) + ATP + Octadecanoate (n-C18:0) => AMP + Phosphatidylglycerol (dioctadecanoyl, n-C18:0) + Diphosphate in the cytosol. 2-acyl-glycerophospho-glycerol acyltransferase (n-C18:0), encoded by LMKPPEFF_04920.
- 2-Acyl-sn-glycero-3-phosphoglycerol (n-C18:1) + ATP + Octadecenoate (n-C18:1) => AMP + Phosphatidylglycerol (dioctadec-11-enoyl, n-C18:1) + Diphosphate in the cytosol. 2-acyl-glycerophospho-glycerol acyltransferase (n-C18:1), encoded by LMKPPEFF_04920.
- Dodecanoyl-ACP (n-C12:0ACP) + H+ + Phosphate => Acyl carrier protein + Dodecanoly-phosphate (n-C12:0) in the cytosol. Acyl-(acyl carrier protein):phosphate acyltransferase (C12:0), encoded by LMKPPEFF_00745.
- Dodecanoly-phosphate (n-C12:0) + Glycerol 3-phosphate => 1-dodecanoyl-sn-glycerol 3-phosphate + H+ + Phosphate in the cytosol. Acyl-phosphate:glycerol-3-phosphate acyltransferase (C12:0), encoded by LMKPPEFF_01381.
- 1-dodecanoyl-sn-glycerol 3-phosphate + Dodecanoyl-ACP (n-C12:0ACP) => Acyl carrier protein + 1,2-didodecanoyl-sn-glycerol 3-phosphate in the cytosol. 1-tetradecanoyl-sn-glycerol 3-phosphate O-acyltransferase (n-C12:0) (EC 2.3.1.51), encoded by LMKPPEFF_01551.
- CTP + H+ + 1,2-didodecanoyl-sn-glycerol 3-phosphate => CDP-1,2-didodecanoylglycerol + Diphosphate in the cytosol. CDP-diacylglycerol synthetase (n-C12:0) (EC 2.7.7.41), encoded by LMKPPEFF_04137.
- CDP-1,2-didodecanoylglycerol + Glycerol 3-phosphate => CMP + H+ + Phosphatidylglycerophosphate (didodecanoyl, n-C12:0) in the cytosol. Phosphatidylglycerol synthase (n-C12:0) (EC 2.7.8.5), no gene assigned.
- CDP-1,2-didodecanoylglycerol + L-Serine => CMP + H+ + Phosphatidylserine (didodecanoyl, n-C12:0) in the cytosol. Phosphatidylserine syntase (n-C12:0) (EC 2.7.8.8), encoded by LMKPPEFF_05180.
- H+ + Phosphatidylserine (didodecanoyl, n-C12:0) => CO2 + Phosphatidylethanolamine (didodecanoyl, n-C12:0) in the cytosol. Phosphatidylserine decarboxylase (n-C12:0) (EC 4.1.1.65), no gene assigned.
- H+ + Phosphate + Cis-tetradec-7-enoyl-[acyl-carrier protein] (n-C14:1) => Acyl carrier protein + Tetradecanoyl-phosphate (n-C14:1) in the cytosol. Acyl-(acyl carrier protein):phosphate acyltransferase (C14:1), encoded by LMKPPEFF_00745.
- Glycerol 3-phosphate + Tetradecanoyl-phosphate (n-C14:1) => 1-tetradec-7-enoyl-sn-glycerol 3-phosphate + H+ + Phosphate in the cytosol. Acyl-phosphate:glycerol-3-phosphate acyltransferase (C14:1), encoded by LMKPPEFF_01381.
- 1-tetradec-7-enoyl-sn-glycerol 3-phosphate + Cis-tetradec-7-enoyl-[acyl-carrier protein] (n-C14:1) => Acyl carrier protein + 1,2-ditetradec-7-enoyl-sn-glycerol 3-phosphate in the cytosol. 1-tetradec-7-enoyl-sn-glycerol 3-phosphate O-acyltransferase (n-C14:1) (EC 2.3.1.51), no gene assigned.
- CTP + H+ + 1,2-ditetradec-7-enoyl-sn-glycerol 3-phosphate => CDP-1,2-ditetradec-7-enoylglycerol + Diphosphate in the cytosol. CDP-diacylglycerol synthetase (n-C14:1) (EC 2.7.7.41), no gene assigned.
- CDP-1,2-ditetradec-7-enoylglycerol + Glycerol 3-phosphate => CMP + H+ + Phosphatidylglycerophosphate (ditetradec-7-enoyl, n-C14:1) in the cytosol. Phosphatidylglycerol synthase (n-C14:1), no gene assigned.
- H+ + Cis-hexadec-9-enoyl-[acyl-carrier protein] (n-C16:1) + Phosphate => Acyl carrier protein + Hexadecanoyl-phosphate (n-C16:1) in the cytosol. Acyl-(acyl carrier protein):phosphate acyltransferase (C16:1), encoded by LMKPPEFF_00745.
- Glycerol 3-phosphate + Hexadecanoyl-phosphate (n-C16:1) => 1-hexadec-9-enoyl-sn-glycerol 3-phosphate + H+ + Phosphate in the cytosol. Acyl-phosphate:glycerol-3-phosphate acyltransferase (C16:1), encoded by LMKPPEFF_01381.
- 1-hexadec-9-enoyl-sn-glycerol 3-phosphate + Cis-hexadec-9-enoyl-[acyl-carrier protein] (n-C16:1) => Acyl carrier protein + 1,2-dihexadec-9-enoyl-sn-glycerol 3-phosphate in the cytosol. 1-hexadec-7-enoyl-sn-glycerol 3-phosphate O-acyltransferase (n-C16:1) (EC 2.3.1.51), encoded by LMKPPEFF_01551.
- CTP + H+ + 1,2-dihexadec-9-enoyl-sn-glycerol 3-phosphate => CDP-1,2-dihexadec-9-enoylglycerol + Diphosphate in the cytosol. CDP-diacylglycerol synthetase (n-C16:1) (EC 2.7.7.41), encoded by LMKPPEFF_04137.
- CDP-1,2-dihexadec-9-enoylglycerol + Glycerol 3-phosphate => CMP + H+ + Phosphatidylglycerophosphate (dihexadec-9-enoyl, n-C16:1) in the cytosol. Phosphatidylglycerol synthase (n-C16:1) (EC 2.7.8.5), no gene assigned.
- H2O + 1,2-dihexadec-9-enoyl-sn-glycerol 3-phosphate => 1,2-Diacyl-sn-glycerol (dihexadec-9-enoyl, n-C16:1) + Phosphate in the cytosol. Phosphatidate phosphatase (n-C16:1), no gene assigned.
- 1,2-Diacyl-sn-glycerol (dihexadec-9-enoyl, n-C16:1) + ATP => ADP + H+ + 1,2-dihexadec-9-enoyl-sn-glycerol 3-phosphate in the cytosol. Diacylglycerol kinase (n-C16:1), encoded by LMKPPEFF_00219.
- Acetol cytosol + H+ + Nicotinamide adenine dinucleotide - reduced => (R)-Propane-1,2-diol + Nicotinamide adenine dinucleotide in the cytosol. Aldose reductase (acetol), encoded by LMKPPEFF_05806.
- 1,2-Diacyl-sn-glycerol (didodecanoyl, n-C12:0) + ATP => ADP + H+ + 1,2-didodecanoyl-sn-glycerol 3-phosphate in the cytosol. Diacylglycerol kinase (n-C12:0), encoded by LMKPPEFF_00219.
- 1,2-Diacyl-sn-glycerol (ditetradecanoyl, n-C14:0) + ATP => ADP + H+ + 1,2-ditetradecanoyl-sn-glycerol 3-phosphate in the cytosol. Diacylglycerol kinase (n-C14:0), encoded by LMKPPEFF_00219.
- CTP + H+ + 1,2-ditetradecanoyl-sn-glycerol 3-phosphate => CDP-1,2-ditetradecanoylglycerol + Diphosphate in the cytosol. CDP-diacylglycerol synthetase (n-C14:0) (EC 2.7.7.41), encoded by LMKPPEFF_04137.
- CDP-1,2-ditetradecanoylglycerol + Glycerol 3-phosphate => CMP + H+ + Phosphatidylglycerophosphate (ditetradecanoyl, n-C14:0) in the cytosol. Phosphatidylglycerol synthase (n-C14:0), no gene assigned.
- 1,2-Diacyl-sn-glycerol (dihexadecanoyl, n-C16:0) + ATP => ADP + H+ + 1,2-dihexadecanoyl-sn-glycerol 3-phosphate in the cytosol. Diacylglycerol kinase (n-C16:0) (EC 2.7.1.107), encoded by LMKPPEFF_00219.
- CTP + H+ + 1,2-dihexadecanoyl-sn-glycerol 3-phosphate => CDP-1,2-dihexadecanoylglycerol + Diphosphate in the cytosol. CDP-diacylglycerol synthetase (n-C16:0) (EC 2.7.7.41), encoded by LMKPPEFF_04137.
- CDP-1,2-dihexadecanoylglycerol + Myo-Inositol => CMP + H+ + Phosphatidyl 1D myo inositol in the cytosol. CDPPT160, no gene assigned.
- CDP-1,2-dihexadecanoylglycerol + Glycerol 3-phosphate => CMP + H+ + Phosphatidylglycerophosphate (dihexadecanoyl, n-C16:0) in the cytosol. Phosphatidylglycerol synthase (n-C16:0) (EC 2.7.8.5), no gene assigned.
- H2O + Phosphatidylglycerophosphate (dihexadecanoyl, n-C16:0) => Phosphatidylglycerol (dihexadecanoyl, n-C16:0) + Phosphate in the cytosol. Phosphatidylglycerol phosphate phosphatase (n-C16:0) (EC 3.1.3.27), encoded by LMKPPEFF_05557.
- 1,2-Diacyl-sn-glycerol (dioctadecanoyl, n-C18:0) + ATP => ADP + H+ + 1,2-dioctadecanoyl-sn-glycerol 3-phosphate in the cytosol. Diacylglycerol kinase (n-C18:0), encoded by LMKPPEFF_00219.
- CTP + H+ + 1,2-dioctadecanoyl-sn-glycerol 3-phosphate => CDP-1,2-dioctadecanoylglycerol + Diphosphate in the cytosol. CDP-diacylglycerol synthetase (n-C18:0) (EC 2.7.7.41), encoded by LMKPPEFF_04137.
- CDP-1,2-dioctadecanoylglycerol + Glycerol 3-phosphate => CMP + H+ + Phosphatidylglycerophosphate (dioctadecanoyl, n-C18:0) in the cytosol. Phosphatidylglycerol synthase (n-C18:0) (EC 2.7.8.5), no gene assigned.
- 1,2-Diacyl-sn-glycerol (dioctadec-11-enoyl, n-C18:1) + ATP => ADP + H+ + 1,2-dioctadec-11-enoyl-sn-glycerol 3-phosphate in the cytosol. Diacylglycerol kinase (n-C18:1), encoded by LMKPPEFF_00219.
- CTP + H+ + 1,2-dioctadec-11-enoyl-sn-glycerol 3-phosphate => CDP-1,2-dioctadec-11-enoylglycerol + Diphosphate in the cytosol. CDP-diacylglycerol synthetase (n-C18:1) (EC 2.7.7.41), encoded by LMKPPEFF_04137.
- CDP-1,2-dioctadec-11-enoylglycerol + Glycerol 3-phosphate => CMP + H+ + Phosphatidylglycerophosphate (dioctadec-11-enoyl, n-C18:1) in the cytosol. Phosphatidylglycerol synthase (n-C18:1) (EC 2.7.8.5), no gene assigned.
- Sn-Glycero-3-phosphocholine + H2O => Choline + Glycerol 3-phosphate + H+ in the cytosol. Glycerophosphodiester phosphodiesterase (Glycerophosphocholine) (EC 3.1.4.2, 3.1.4.46), encoded by LMKPPEFF_03694 or LMKPPEFF_04343.
- Dodecanoyl-ACP (n-C12:0ACP) + Glycerol 3-phosphate => 1-dodecanoyl-sn-glycerol 3-phosphate + Acyl carrier protein in the cytosol. Glycerol-3-phosphate acyltransferase (C12:0) (EC 2.3.1.15), encoded by LMKPPEFF_00745.
- Glycerol 3-phosphate + Cis-tetradec-7-enoyl-[acyl-carrier protein] (n-C14:1) => 1-tetradec-7-enoyl-sn-glycerol 3-phosphate + Acyl carrier protein in the cytosol. Glycerol-3-phosphate acyltransferase (C14:1) (EC 2.3.1.15), encoded by LMKPPEFF_00745.
- Glycerol 3-phosphate + Cis-hexadec-9-enoyl-[acyl-carrier protein] (n-C16:1) => 1-hexadec-9-enoyl-sn-glycerol 3-phosphate + Acyl carrier protein in the cytosol. Glycerol-3-phosphate acyltransferase (C16:1) (EC 2.3.1.15), encoded by LMKPPEFF_00745 or LMKPPEFF_02503.
- Dihydroxyacetone phosphate + H+ + Nicotinamide adenine dinucleotide - reduced <=> Glycerol 3-phosphate + Nicotinamide adenine dinucleotide in the cytosol. Glycerol 3 phosphate dehydrogenase  NAD (EC 1.1.1.8, 1.1.1.94), encoded by LMKPPEFF_03078.
- Glycerol 3-phosphate + Menaquinone 7 => Dihydroxyacetone phosphate + Menaquinol 7 in the cytosol. Glycerol 3 phosphate dehydrogenase  menaquinone 7, encoded by LMKPPEFF_05867.
- 2-tetradec-7-enoyl-sn-glycerol 3-phosphate + H2O => Glycerol 3-phosphate + 2 H+ + Tetradecenoate (n-C14:1) in the cytosol. Lysophospholipase L2 (2-acylglycerophosphotidate, n-C14:1) (EC 3.1.1.5), no gene assigned.
- 2-Acyl-sn-glycero-3-phosphoethanolamine (n-C14:1) + ATP + Tetradecenoate (n-C14:1) => AMP + Phosphatidylethanolamine (ditetradec-7-enoyl, n-C14:1) + Diphosphate in the cytosol. 2-acyl-glycerophospho-ethanolamine acyltransferase (n-C14:1), encoded by LMKPPEFF_04920.
- 2-Acyl-sn-glycero-3-phosphoglycerol (n-C14:1) + ATP + Tetradecenoate (n-C14:1) => AMP + Phosphatidylglycerol (ditetradec-7-enoyl, n-C14:1) + Diphosphate in the cytosol. 2-acyl-glycerophospho-glycerol acyltransferase (n-C14:1), encoded by LMKPPEFF_04920.
- 2-hexadec-9-enoyl-sn-glycerol 3-phosphate + H2O => Glycerol 3-phosphate + 2 H+ + Hexadecenoate (n-C16:1) in the cytosol. Lysophospholipase L2 (2-acylglycerophosphotidate, n-C16:1), no gene assigned.
- 2-Acyl-sn-glycero-3-phosphoethanolamine (n-C16:1) + ATP + Hexadecenoate (n-C16:1) => AMP + Phosphatidylethanolamine (dihexadec-9enoyl, n-C16:1) + Diphosphate in the cytosol. 2-acyl-glycerophospho-ethanolamine acyltransferase (n-C16:1), encoded by LMKPPEFF_04920.
- 2-Acyl-sn-glycero-3-phosphoglycerol (n-C16:1) + ATP + Hexadecenoate (n-C16:1) => AMP + Phosphatidylglycerol (dihexadec-9-enoyl, n-C16:1) + Diphosphate in the cytosol. 2-acyl-glycerophospho-glycerol acyltransferase (n-C16:1), encoded by LMKPPEFF_04920.
- 2-Acyl-sn-glycero-3-phosphoethanolamine (n-C12:0) + H2O => Dodecanoate (n-C12:0) + Sn-Glycero-3-phosphoethanolamine + H+ in the cytosol. Lysophospholipase L2 (2-acylglycerophosphoethanolamine, n-C12:0), no gene assigned.
- 2-Acyl-sn-glycero-3-phosphoethanolamine (n-C12:0) + ATP + Dodecanoate (n-C12:0) => AMP + Phosphatidylethanolamine (didodecanoyl, n-C12:0) + Diphosphate in the cytosol. 2-acyl-glycerophospho-ethanolamine acyltransferase (n-C12:0), encoded by LMKPPEFF_04920.
- 2-Acyl-sn-glycero-3-phosphoglycerol (n-C12:0) + ATP + Dodecanoate (n-C12:0) => AMP + Phosphatidylglycerol (didodecanoyl, n-C12:0) + Diphosphate in the cytosol. 2-acyl-glycerophospho-glycerol acyltransferase (n-C12:0), encoded by LMKPPEFF_04920.
- Sn-Glycero-3-phosphoethanolamine + H2O => Ethanolamine + Glycerol 3-phosphate + H+ in the cytosol. Glycerophosphodiester phosphodiesterase (Glycerophosphoethanolamine) (EC 3.1.4.2, 3.1.4.46), encoded by LMKPPEFF_03694 or LMKPPEFF_04343.
- 2-Acyl-sn-glycero-3-phosphoglycerol (n-C12:0) + H2O => Dodecanoate (n-C12:0) + Glycerophosphoglycerol + H+ in the cytosol. Lysophospholipase L2 (2-acylglycerophosphoglycerol, n-C12:0), no gene assigned.
- Glycerophosphoglycerol + H2O => Glycerol 3-phosphate + Glycerol + H+ in the cytosol. Glycerophosphodiester phosphodiesterase (Glycerophosphoglycerol) (EC 3.1.4.46), encoded by LMKPPEFF_03694 or LMKPPEFF_04343.
- 2-Acyl-sn-glycero-3-phosphoglycerol (n-C14:1) + H2O => Glycerophosphoglycerol + H+ + Tetradecenoate (n-C14:1) in the cytosol. Lysophospholipase L2 (2-acylglycerophosphoglycerol, n-C14:1), no gene assigned.
- 2-Acyl-sn-glycero-3-phosphoglycerol (n-C16:1) + H2O => Glycerophosphoglycerol + H+ + Hexadecenoate (n-C16:1) in the cytosol. Lysophospholipase L2 (2-acylglycerophosphoglycerol, n-C16:1), no gene assigned.
- H2O + 1,2-didodecanoyl-sn-glycerol 3-phosphate => 1,2-Diacyl-sn-glycerol (didodecanoyl, n-C12:0) + Phosphate in the periplasm. Phosphatidate phosphatase (periplasmic, n-C12:0), no gene assigned.
- H2O + 1,2-dihexadecanoyl-sn-glycerol 3-phosphate => 1,2-Diacyl-sn-glycerol (dihexadecanoyl, n-C16:0) + Phosphate in the periplasm. Phosphatidate phosphatase (periplasmic, n-C16:0) (EC 3.1.3.4), no gene assigned.
- H2O + Phosphatidylglycerophosphate (didodecanoyl, n-C12:0) => Phosphatidylglycerol (didodecanoyl, n-C12:0) + Phosphate in the periplasm. Phosphatidylglycerol phosphate phosphatase (periplasm, n-C14:0) (EC 3.1.3.27), no gene assigned.
- H2O + Phosphatidylglycerol (didodecanoyl, n-C12:0) => 2-Acyl-sn-glycero-3-phosphoglycerol (n-C12:0) + Dodecanoate (n-C12:0) + H+ in the periplasm. Phospholipase A1 (phosphatidylglycerol, n-C12:0) (periplasm), no gene assigned.
- H2O + Phosphatidylglycerophosphate (ditetradecanoyl, n-C14:0) => Phosphatidylglycerol (ditetradecanoyl, n-C14:0) + Phosphate in the periplasm. Phosphatidylglycerol phosphate phosphatase (periplasm, n-C14:0), no gene assigned.
- 2 Phosphatidylglycerol (ditetradecanoyl, n-C14:0) <=> Cardiolipin (tetratetradecanoyl, n-C14:0) + Glycerol in the periplasm. Cardiolipin synthase (periplasmic, n-C14:0), no gene assigned.
- Cardiolipin (tetratetradecanoyl, n-C14:0) + H2O => H+ + 1,2-ditetradecanoyl-sn-glycerol 3-phosphate + Phosphatidylglycerol (ditetradecanoyl, n-C14:0) in the periplasm. Cardiolipin hydrolase (periplasm, n-C14:0), no gene assigned.
- H2O + 1,2-ditetradecanoyl-sn-glycerol 3-phosphate => 1,2-Diacyl-sn-glycerol (ditetradecanoyl, n-C14:0) + Phosphate in the periplasm. Phosphatidate phosphatase (periplasmic, n-C14:0), no gene assigned.
- H2O + Phosphatidylglycerol (ditetradecanoyl, n-C14:0) => 2-Acyl-sn-glycero-3-phosphoglycerol (n-C14:0) + H+ + Tetradecanoate (n-C14:0) in the periplasm. Phospholipase A1 (phosphatidylglycerol, n-C14:0) (periplasm), no gene assigned.
- 2 Phosphatidylglycerol (dioctadecanoyl, n-C18:0) <=> Cardiolipin (tetraoctadecanoyl, n-C18:0) + Glycerol in the periplasm. Cardiolipin synthase (periplasmic, n-C18:0), no gene assigned.
- Cardiolipin (tetraoctadecanoyl, n-C18:0) + H2O => H+ + 1,2-dioctadecanoyl-sn-glycerol 3-phosphate + Phosphatidylglycerol (dioctadecanoyl, n-C18:0) in the periplasm. Cardiolipin hydrolase (periplasm, n-C18:0), no gene assigned.
- H2O + 1,2-dioctadecanoyl-sn-glycerol 3-phosphate => 1,2-Diacyl-sn-glycerol (dioctadecanoyl, n-C18:0) + Phosphate in the periplasm. Phosphatidate phosphatase (periplasmic, n-C18:0), no gene assigned.
- H2O + Phosphatidylglycerol (dioctadecanoyl, n-C18:0) => 2-Acyl-sn-glycero-3-phosphoglycerol (n-C18:0) + H+ + Octadecanoate (n-C18:0) in the periplasm. Phospholipase A1 (phosphatidylglycerol, n-C18:0) (periplasm), no gene assigned.
- 2 Phosphatidylglycerol (dioctadec-11-enoyl, n-C18:1) <=> Cardiolipin (tetraoctadec-11-enoyl, n-C18:1) + Glycerol in the periplasm. Cardiolipin synthase (periplasmic, n-C18:1), no gene assigned.
- Cardiolipin (tetraoctadec-11-enoyl, n-C18:1) + H2O => H+ + 1,2-dioctadec-11-enoyl-sn-glycerol 3-phosphate + Phosphatidylglycerol (dioctadec-11-enoyl, n-C18:1) in the periplasm. Cardiolipin hydrolase (periplasm, n-C18:1), no gene assigned.
- H2O + 1,2-dioctadec-11-enoyl-sn-glycerol 3-phosphate => 1,2-Diacyl-sn-glycerol (dioctadec-11-enoyl, n-C18:1) + Phosphate in the periplasm. Phosphatidate phosphatase (periplasmic, n-C18:1), no gene assigned.
- H2O + Phosphatidylglycerol (dioctadec-11-enoyl, n-C18:1) => 2-Acyl-sn-glycero-3-phosphoglycerol (n-C18:1) + H+ + Octadecenoate (n-C18:1) in the periplasm. Phospholipase A1 (phosphatidylglycerol, n-C18:1) (periplasm), no gene assigned.
- H2O + Phosphatidylglycerophosphate (ditetradec-7-enoyl, n-C14:1) => Phosphatidylglycerol (ditetradec-7-enoyl, n-C14:1) + Phosphate in the periplasm. Phosphatidylglycerol phosphate phosphatase (periplasm, n-C14:1), no gene assigned.
- H2O + Phosphatidylglycerol (ditetradec-7-enoyl, n-C14:1) => 2-Acyl-sn-glycero-3-phosphoglycerol (n-C14:1) + H+ + Tetradecenoate (n-C14:1) in the periplasm. Phospholipase A1 (phosphatidylglycerol, n-C14:1) (periplasm), no gene assigned.
- H2O + Phosphatidylglycerophosphate (dihexadecanoyl, n-C16:0) => Phosphatidylglycerol (dihexadecanoyl, n-C16:0) + Phosphate in the periplasm. Phosphatidylglycerol phosphate phosphatase (periplasm, n-C16:0) (EC 3.1.3.27), no gene assigned.
- H2O + Phosphatidylglycerol (dihexadecanoyl, n-C16:0) => 2-Acyl-sn-glycero-3-phosphoglycerol (n-C16:0) + H+ + Hexadecanoate (n-C16:0) in the periplasm. Phospholipase A1 (phosphatidylglycerol, n-C16:0) (periplasm), no gene assigned.
- H2O + Phosphatidylglycerophosphate (dihexadec-9-enoyl, n-C16:1) => Phosphatidylglycerol (dihexadec-9-enoyl, n-C16:1) + Phosphate in the periplasm. Phosphatidylglycerol phosphate phosphatase (periplasm, n-C16:1) (EC 3.1.3.27), no gene assigned.
- H2O + Phosphatidylglycerol (dihexadec-9-enoyl, n-C16:1) => 2-Acyl-sn-glycero-3-phosphoglycerol (n-C16:1) + H+ + Hexadecenoate (n-C16:1) in the periplasm. Phospholipase A1 (phosphatidylglycerol, n-C16:1) (periplasm), no gene assigned.
- H2O + Phosphatidylglycerophosphate (dioctadecanoyl, n-C18:0) => Phosphatidylglycerol (dioctadecanoyl, n-C18:0) + Phosphate in the periplasm. Phosphatidylglycerol phosphate phosphatase (periplasm, n-C18:0) (EC 3.1.3.27), no gene assigned.
- H2O + Phosphatidylglycerophosphate (dioctadec-11-enoyl, n-C18:1) => Phosphatidylglycerol (dioctadec-11-enoyl, n-C18:1) + Phosphate in the periplasm. Phosphatidylglycerol phosphate phosphatase (periplasm, n-C18:1) (EC 3.1.3.27), no gene assigned.
- H2O + 1,2-ditetradec-7-enoyl-sn-glycerol 3-phosphate => 2-tetradec-7-enoyl-sn-glycerol 3-phosphate + Tetradecenoate (n-C14:1) in the periplasm. Phospholipase A1 (phosphatidate, n-C14:1) (periplasm) (EC 3.1.1.32), no gene assigned.
- H2O + 1,2-dihexadec-9-enoyl-sn-glycerol 3-phosphate => 2-hexadec-9-enoyl-sn-glycerol 3-phosphate + Hexadecenoate (n-C16:1) in the periplasm. Phospholipase A1 (phosphatidate, n-C16:1) (periplasm), no gene assigned.
- H2O + Phosphatidylethanolamine (didodecanoyl, n-C12:0) => 2-Acyl-sn-glycero-3-phosphoethanolamine (n-C12:0) + Dodecanoate (n-C12:0) + H+ in the periplasm. Phospholipase A1 (phosphatidylethanolamine, n-C12:0) (periplasm), no gene assigned.
- H2O + Phosphatidylethanolamine (ditetradecanoyl, n-C14:0) => 2-Acyl-sn-glycero-3-phosphoethanolamine (n-C14:0) + H+ + Tetradecanoate (n-C14:0) in the periplasm. Phospholipase A1 (phosphatidylethanolamine, n-C14:0) (periplasm), no gene assigned.
- H2O + Phosphatidylethanolamine (ditetradec-7-enoyl, n-C14:1) => 2-Acyl-sn-glycero-3-phosphoethanolamine (n-C14:1) + H+ + Tetradecenoate (n-C14:1) in the periplasm. Phospholipase A1 (phosphatidylethanolamine, n-C14:1) (periplasm), no gene assigned.
- H2O + Phosphatidylethanolamine (dihexadecanoyl, n-C16:0) => 2-Acyl-sn-glycero-3-phosphoethanolamine (n-C16:0) + H+ + Hexadecanoate (n-C16:0) in the periplasm. Phospholipase A1 (phosphatidylethanolamine, n-C16:0) (periplasm) (EC 3.1.1.32), no gene assigned.
- H2O + Phosphatidylethanolamine (dihexadec-9enoyl, n-C16:1) => 2-Acyl-sn-glycero-3-phosphoethanolamine (n-C16:1) + H+ + Hexadecenoate (n-C16:1) in the periplasm. Phospholipase A1 (phosphatidylethanolamine, n-C16:1) (periplasm), no gene assigned.
- H2O + Phosphatidylethanolamine (dioctadecanoyl, n-C18:0) => 2-Acyl-sn-glycero-3-phosphoethanolamine (n-C18:0) + H+ + Octadecanoate (n-C18:0) in the periplasm. Phospholipase A1 (phosphatidylethanolamine, n-C18:0) (periplasm) (EC 3.1.1.32), no gene assigned.
- H2O + Phosphatidylethanolamine (dioctadec-11-enoyl, n-C18:1) => 2-Acyl-sn-glycero-3-phosphoethanolamine (n-C18:1) + H+ + Octadecenoate (n-C18:1) in the periplasm. Phospholipase A1 (phosphatidylethanolamine, n-C18:1) (periplasm), no gene assigned.

Genes: LMKPPEFF_04920, LMKPPEFF_00745, LMKPPEFF_01551, LMKPPEFF_05806, LMKPPEFF_01381, LMKPPEFF_00219, LMKPPEFF_04137, LMKPPEFF_02503, LMKPPEFF_03078, LMKPPEFF_05867, LMKPPEFF_03694, LMKPPEFF_04343, LMKPPEFF_05557, LMKPPEFF_05180